AGORA2 Acinetobacter baumannii OIFC143: Thiamine metabolism
Organism: Acinetobacter baumannii OIFC143
13 reactions and 14 genes.

1. 4-amino-5-hydroxymethyl-2-methylpyrimidine synthetase (AHMMPS)
   5-amino-1-(5-phospho-D-ribosyl)imidazole + H2O -> 4-Amino-5-hydroxymethyl-2-methylpyrimidine + glycolaldehyde + 0.5 O2 + phosphate  (cytosol)
   Genes: ACIN5143_RS23385

2. hydroxymethylpyrimidine kinase (ATP) (HMPK1), EC 2.7.1.49
   4-Amino-5-hydroxymethyl-2-methylpyrimidine + ATP -> 4-Amino-2-methyl-5-phosphomethylpyrimidine + ADP + H+  (cytosol)
   Genes: ACIN5143_RS06515

3. phosphomethylpyrimidine kinase (PMPK), EC 2.7.4.7
   4-Amino-2-methyl-5-phosphomethylpyrimidine + ATP -> 2-Methyl-4-amino-5-hydroxymethylpyrimidine diphosphate + ADP  (cytosol)
   Genes: 903893.3.206_18.peg

4. thiamine-phosphate diphosphorylase (TMPPP), EC 2.5.1.3
   2-Methyl-4-amino-5-hydroxymethylpyrimidine diphosphate + 4-Methyl-5-(2-phosphoethyl)-thiazole + H+ -> Diphosphate + Thiamin monophosphate  (cytosol)
   Genes: ACIN5143_RS18495

5. thiamine-phosphate kinase (TMPK), EC 2.7.4.16
   ATP + Thiamin monophosphate -> ADP + Thiamine diphosphate  (cytosol)
   Genes: ACIN5143_RS14195

6. Thiamine-phosphate diphosphorylase (TMPPP_1)
   2-Methyl-4-amino-5-hydroxymethylpyrimidine diphosphate + 4-Methyl-5-[2-(phosphonooxy)ethyl]-1,3-thiazole-2-carboxylate + 2 H+ <-> CO2 + Diphosphate + Thiamin monophosphate  (cytosol)
   Genes: 903893.3.2701_5.peg

7. 4-amino-2-methyl-5-phosphomethylpyrimidine synthetase (AMPMS2)
   5-amino-1-(5-phospho-D-ribosyl)imidazole + H2O + NAD+ -> 4-Amino-2-methyl-5-phosphomethylpyrimidine + 2 Formate + 3 H+ + NADH  (cytosol)

8. 4-amino-2-methyl-5-phosphomethylpyrimidine synthetase (AMPMS3)
   5-amino-1-(5-phospho-D-ribosyl)imidazole + S-Adenosyl-L-methionine -> 4-Amino-2-methyl-5-phosphomethylpyrimidine + carbon monoxide + 5-Deoxyadenosine + Formate + 2 H+ + L-methionine  (cytosol)
   Genes: 903893.3.3720_16.peg

9. Glycine oxidase (GLYO), EC 1.4.3.19
   Glycine + O2 -> Hydrogen peroxide + Iminoglycine  (cytosol)
   Genes: 903893.3.285.peg

10. Thiazole synthase (DXYTST)
   1-deoxy-D-xylulose 5-phosphate + Iminoglycine + Thiocarboxy-[ThiS protein] <-> 2-[(2R,5Z)-2-Carboxy-4-methylthiazol-5(2H)-ylidene]ethyl phosphate + 2 H2O + H+ + [ThiS protein]  (cytosol)
   Genes: 903893.3.2999.peg

11. Glycine oxidase (GLYO1), EC 1.4.3.19, 1.4.3.3
   Glycine + H2O + O2 -> glyoxylate + Hydrogen peroxide + Ammonium  (cytosol)
   Genes: ACIN5143_RS06925

12. hydroxyethylthiazole kinase (HETZK), EC 2.7.1.50
   4-Methyl-5-(2-hydroxyethyl)-thiazole + ATP -> 4-Methyl-5-(2-phosphoethyl)-thiazole + ADP + H+  (cytosol)
   Genes: ACIN5143_RS20860

13. thiazole phosphate synthesis (THZPSN)
   ATP + L-cysteine + 1-deoxy-D-xylulose 5-phosphate + L-tyrosine -> 4-Hydroxy-benzyl alcohol + 4-Methyl-5-(2-phosphoethyl)-thiazole + L-alanine + AMP + CO2 + H2O + H+ + Diphosphate  (cytosol)
   Genes: ACIN5143_RS19925 and unknown gene and ACIN5143_RS19930 and unknown genes and ACIN5143_RS10290